Cardiolipin Biosynthesis CL(22:5(4Z,7Z,10Z,13Z,16Z)/20:3(11Z,14Z,17Z)/16:1(9Z)/18:0) (SMP0334405)

Organism: Mus musculus
Category: Metabolite Pathway / Metabolic

Description:
Cardiolipin (CL) is an important component of the inner mitochondrial membrane where it constitutes about 20% of the total lipid composition. It is essential for the optimal function of numerous enzymes that are involved in mitochondrial energy metabolism (Wikipedia). Cardiolipin biosynthesis occurs mainly in the mitochondria, but there also exists an alternative synthesis route for CDP-diacylglycerol that takes place in the endoplasmic reticulum. This second route may supplement this pathway. All membrane-localized enzymes are coloured dark green in the image. First, dihydroxyacetone phosphate (or glycerone phosphate) from glycolysis is used by the cytosolic enzyme glycerol-3-phosphate dehydrogenase [NAD(+)] to synthesize sn-glycerol 3-phosphate. Second, the mitochondrial outer membrane enzyme glycerol-3-phosphate acyltransferase esterifies an acyl-group to the sn-1 position of sn-glycerol 3-phosphate to form 1-acyl-sn-glycerol 3-phosphate (lysophosphatidic acid or LPA). Third, the enzyme 1-acyl-sn-glycerol-3-phosphate acyltransferase converts LPA into phosphatidic acid (PA or 1,2-diacyl-sn-glycerol 3-phosphate) by esterifying an acyl-group to the sn-2 position of the glycerol backbone. PA is then transferred to the inner mitochondrial membrane to continue cardiolipin synthesis. Fourth, magnesium-dependent phosphatidate cytidylyltransferase catalyzes the conversion of PA into CDP-diacylglycerol. Fifth, CDP-diacylglycerol--glycerol-3-phosphate 3-phosphatidyltransferase synthesizes phosphatidylglycerophosphate (PGP). Sixth, phosphatidylglycerophosphatase and protein-tyrosine phosphatase dephosphorylates PGP to form phosphatidylglycerol (PG). Last, cardiolipin synthase catalyzes the synthesis of cardiolipin by transferring a phosphatidyl group from a second CDP-diacylglycerol to PG. It requires a divalent metal cation cofactor.

References:
PMID 3027100, PMID 3755721, PMID 3015943, PMID 1721057, PMID 16682971, PMID 16141072